Cardiolipin Biosynthesis CL(14:0/14:0/18:1(9Z)/18:1(11Z)) (SMP0096244, PW097267)

Organism: Drosophila melanogaster
Category: Metabolic

Summary
Cardiolipin (CL) is an important component of the inner mitochondrial membrane where it constitutes about 20% of the total lipid composition. It is essential for the optimal function of numerous enzymes that are involved in mitochondrial energy metabolism (Wikipedia). Cardiolipin biosynthesis occurs mainly in the mitochondria, but there also exists an alternative synthesis route for CDP-diacylglycerol that takes place in the endoplasmic reticulum. This second route may supplement this pathway. All membrane-localized enzymes are coloured dark green in the image. First, dihydroxyacetone phosphate (or glycerone phosphate) from glycolysis is used by the cytosolic enzyme glycerol-3-phosphate dehydrogenase [NAD(+)] to synthesize sn-glycerol 3-phosphate. Second, the mitochondrial outer membrane enzyme glycerol-3-phosphate acyltransferase esterifies an acyl-group to the sn-1 position of sn-glycerol 3-phosphate to form 1-acyl-sn-glycerol 3-phosphate (lysophosphatidic acid or LPA). Third, the enzyme 1-acyl-sn-glycerol-3-phosphate acyltransferase converts LPA into phosphatidic acid (PA or 1,2-diacyl-sn-glycerol 3-phosphate) by esterifying an acyl-group to the sn-2 position of the glycerol backbone. PA is then transferred to the inner mitochondrial membrane to continue cardiolipin synthesis. Fourth, magnesium-dependent phosphatidate cytidylyltransferase catalyzes the conversion of PA into CDP-diacylglycerol. Fifth, CDP-diacylglycerol--glycerol-3-phosphate 3-phosphatidyltransferase synthesizes phosphatidylglycerophosphate (PGP). Sixth, phosphatidylglycerophosphatase and protein-tyrosine phosphatase dephosphorylates PGP to form phosphatidylglycerol (PG). Last, cardiolipin synthase catalyzes the synthesis of cardiolipin by transferring a phosphatidyl group from a second CDP-diacylglycerol to PG. It requires a divalent metal cation cofactor.

Steps
1. NADH + Dihydroxyacetone phosphate + Hydrogen Ion => NAD + Glycerol 3-phosphate; enzyme: Glycerol-3-phosphate dehydrogenase [NAD(+)], cytoplasmic (Gpdh)
2. Tetradecanoyl-CoA + Glycerol 3-phosphate => Coenzyme A + LPA(14:0/0:0); enzyme: BcDNA.GH07066 (mino)
3. LPA(14:0/0:0) + Tetradecanoyl-CoA => Coenzyme A + PA(14:0/14:0); enzyme: 1-acyl-sn-glycerol-3-phosphate acyltransferase (Agpat1)
4. Transport: PA(14:0/14:0) [Mitochondrial Outer Membrane] => PA(14:0/14:0) [Mitochondrial Inner Membrane]
5. PA(14:0/14:0) + Cytidine triphosphate => CDP-DG(14:0/14:0) + Pyrophosphate; enzyme: Phosphatidate cytidylyltransferase (CdsA-RA); EC 2.7.7.41
6. CDP-DG(14:0/14:0) + Glycerol 3-phosphate => Cytidine monophosphate + PGP(14:0/14:0); enzyme: CDP-diacylglycerol--glycerol-3-phosphate 3-phosphatidyltransferase (PL D); EC 2.7.8.5
7. Water + PGP(14:0/14:0) => PG(14:0/14:0) + Phosphate; enzyme: Phosphatidylglycerophosphatase and protein-tyrosine phosphatase 1 (PTPMT1)
8. CDP-DG(18:1(9Z)/18:1(11Z)) + PG(14:0/14:0) => Cytidine monophosphate + CL(14:0/14:0/18:1(9Z)/18:1(11Z)); enzyme: Probable cardiolipin synthase (CMP-forming) (CLS)

Linked pathways
Glycolysis via Dihydroxyacetone phosphate

Proteins
Phosphatidate cytidylyltransferase (CdsA-RA, B6IDT4); BcDNA.GH07066 (mino, Q9Y137); 1-acyl-sn-glycerol-3-phosphate acyltransferase (Agpat1, Q9VYJ4); Glycerol-3-phosphate dehydrogenase [NAD(+)], cytoplasmic (Gpdh, Q9VML0); CDP-diacylglycerol--glycerol-3-phosphate 3-phosphatidyltransferase (PL D, Q9VE36); Phosphatidylglycerophosphatase and protein-tyrosine phosphatase 1 (PTPMT1, Q9VCI6); Probable cardiolipin synthase (CMP-forming) (CLS, Q9VBN4)

Metabolites
CDP-DG(14:0/14:0); CDP-DG(18:1(9Z)/18:1(11Z)); CL(14:0/14:0/18:1(9Z)/18:1(11Z)); Coenzyme A; Cytidine monophosphate; Cytidine triphosphate; Dihydroxyacetone phosphate; Glycerol 3-phosphate; Hydrogen Ion; LPA(14:0/0:0); NAD; NADH; PA(14:0/14:0); PG(14:0/14:0); PGP(14:0/14:0); Phosphate; Pyrophosphate; Tetradecanoyl-CoA; Water